One subsystem of Model Exported from COBRA Toolbox (emilpaulitz/PCM), a genome-scale metabolic model of Arabidopsis thaliana: 3 reactions and 3 genes.

1. (S)-malate:NAD+ oxidoreductase, EC 1.1.1.37
   NAD+ + Malate <=> NADH + Oxaloacetate + H+, proton  (chloroplast)
   Genes: MDH

2. acetyl-CoA:oxaloacetate C-acetyltransferase (thioester-hydrolysing), EC 2.3.3.1, 2.3.3.3, 2.3.3.5, 2.3.3.16
   H2O, water + [FA0705] CoA 2:0 [Acetyl coenzyme A] + Oxaloacetate => CoA + H+, proton + Citrate  (chloroplast)
   Genes: ATCS

3. citrate hydro-lyase (cis-aconitate-forming), EC 4.2.1.3
   Citrate <=> H2O, water + cis-Aconitate  (chloroplast)
   Genes: ACO3

Subsystem: MetaCyc:glyoxylate cycle